Organism: Homo sapiens
Category: Metabolite Pathway / Metabolic

Summary:
A triglyceride (TG, triacylglycerol, TAG, or triacylglyceride) is an ester derived from glycerol and three fatty acids. Triglycerides are the main constituents of body fat in humans and other animals, as well as vegetable fat. They are also present in the blood to enable the bidirectional transference of adipose fat and blood glucose from the liver, and are a major component of human skin oils. (Wikipedia) De novo biosynthesis of triglycerides is also known as the phosphatidic acid pathway, and it is mainly associated with the liver and adipose tissue. All membrane-localized enzymes are coloured dark green in the image. First, dihydroxyacetone phosphate (or glycerone phosphate) from glycolysis is used by the cytosolic enzyme glycerol-3-phosphate dehydrogenase [NAD(+)] to synthesize sn-glycerol 3-phosphate. Second, the mitochondrial outer membrane enzyme glycerol-3-phosphate acyltransferase esterifies an acyl-group to the sn-1 position of sn-glycerol 3-phosphate to form 1-acyl-sn-glycerol 3-phosphate (lysophosphatidic acid or LPA). The next three steps are localized to the endoplasmic reticulum membrane. The enzyme 1-acyl-sn-glycerol-3-phosphate acyltransferase converts LPA into phosphatidic acid (1,2-diacyl-sn-glycerol 3-phosphate) by esterifying an acyl-group to the sn-2 position of the glycerol backbone. Next, magnesium-dependent phosphatidate phosphatase catalyzes the conversion of phosphatidic acid into diacylglycerol. Last, the enzyme diacylglycerol O-acyltransferase synthesizes triacylglycerol from diacylglycerol and a fatty acyl-CoA.

Reactions:
1. NADH + Dihydroxyacetone phosphate + Hydrogen Ion => NAD + Glycerol 3-phosphate; catalyst: Glycerol-3-phosphate dehydrogenase [NAD(+)], cytoplasmic (GPD1)
2. Myristoleoyl-CoA + Glycerol 3-phosphate => Coenzyme A + LPA(14:1(9Z)/0:0); catalyst: Glycerol-3-phosphate acyltransferase 1, mitochondrial (GPAM)
3. LPA(14:1(9Z)/0:0) + Docosadienoyl-CoA => Coenzyme A + PA(14:1(9Z)/22:2(13Z,16Z)); catalyst: 1-acyl-sn-glycerol-3-phosphate acyltransferase alpha (AGPAT1)
4. PA(14:1(9Z)/22:2(13Z,16Z)) + Water => DG(14:1(9Z)/22:2(13Z,16Z)/0:0) + Phosphate; catalyst: Phosphatidate phosphatase LPIN1 (LPIN1)
5. Linoleoyl-CoA + DG(14:1(9Z)/22:2(13Z,16Z)/0:0) => Coenzyme A + TG(14:1(9Z)/22:2(13Z,16Z)/18:2(9Z,12Z)); catalyst: Diacylglycerol O-acyltransferase 1 (DGAT1)

Linked pathways:
Glycolysis via Dihydroxyacetone phosphate

Proteins:
Glycerol-3-phosphate acyltransferase 1, mitochondrial (GPAM, Q9HCL2); Glycerol-3-phosphate dehydrogenase [NAD(+)], cytoplasmic (GPD1, P21695); 1-acyl-sn-glycerol-3-phosphate acyltransferase alpha (AGPAT1, Q99943); Diacylglycerol O-acyltransferase 1 (DGAT1, O75907); Phosphatidate phosphatase LPIN1 (LPIN1, Q14693)

Metabolites:
Coenzyme A; DG(14:1(9Z)/22:2(13Z,16Z)/0:0); Dihydroxyacetone phosphate; Docosadienoyl-CoA; Glycerol 3-phosphate; Hydrogen Ion; LPA(14:1(9Z)/0:0); Linoleoyl-CoA; Myristoleoyl-CoA; NAD; NADH; PA(14:1(9Z)/22:2(13Z,16Z)); Phosphate; TG(14:1(9Z)/22:2(13Z,16Z)/18:2(9Z,12Z)); Water

References:
PMID 18238778, PMID 21873652, PMID 16214399, PMID 8944226, PMID 24549054, PMID 7772607, PMID 14702039, PMID 17974005

Pathway: De Novo Triacylglycerol Biosynthesis TG(14:1(9Z)/22:2(13Z,16Z)/18:2(9Z,12Z)) (SMP0021008, PW021883)